Biosynthesis of type II polyketide products in Erwinia pyrifoliae (strain Ep1/96)
Subsystem of Path2Models BMID000000140270, a genome-scale metabolic model of Erwinia pyrifoliae (strain Ep1/96). It holds 1 reaction and 2 genes.
The model assigns no subsystems; reactions are grouped by the KEGG pathway of their KEGG reaction, so a group may be only a fragment of its pathway. Arrows are two-way because the pipeline did not curate directions.

reaction | equation | compartment | EC | gene rule | PMID
MNXR55427_i: FMNH2:NAD+ oxidoreductase | 2 H(+) + NADH(2-) + flavin mononucleotide <=> FMNH2 + NAD(+) | intracellular | 1.5.1.-, 1.5.1.29, 1.5.1.39, 1.5.1.41, 1.5.1.42 | EpC_02310 or EpC_22480 | -